Biosynthesis of secondary metabolites - Castellaniella sp. MT123
KEGG pathway cast01110
Organism: Castellaniella sp. MT123 (Prokaryotes > Bacteria > Betaproteobacteria > Castellaniella)
Projected from a reference pathway through KEGG orthologs, so not all of it need apply to this organism.
Only part of this genome's gene assignments is listed here.
Class: Pathway map

## Glyoxylate cycle (module M00012, complete in this genome)
(1) Acetyl-CoA + Oxaloacetate <=> Citrate. Citrate + CoA <=> Acetyl-CoA + H2O + Oxaloacetate (R00351, EC 2.3.3.5). Catalysed by 2-methylcitrate synthase: prpC (ABCV34_01665).
(2) Citrate <=> cis-Aconitate. Citrate <=> cis-Aconitate + H2O (R01325, EC 4.2.1.3). Catalysed by aconitate hydratase 2 / 2-methylisocitrate dehydratase: acnB (ABCV34_01645).
(3) cis-Aconitate <=> Isocitrate. Isocitrate <=> cis-Aconitate + H2O (R01900, EC 4.2.1.3). Catalysed by aconitate hydratase 2 / 2-methylisocitrate dehydratase: acnB.
(4) Isocitrate <=> Glyoxylate. Isocitrate <=> Succinate + Glyoxylate (R00479, EC 4.1.3.1). Catalysed by isocitrate/methylisocitrate lyase: aceA (ABCV34_06915).
(5) Acetyl-CoA + Glyoxylate <=> (S)-Malate. (S)-Malate + CoA <=> Acetyl-CoA + H2O + Glyoxylate (R00472, EC 2.3.3.9). Catalysed by malate synthase: ABCV34_12110.
(6) (S)-Malate <=> Oxaloacetate. Reaction R00342.

## Heme biosynthesis, plants and bacteria, glutamate => heme (module M00121, partly present)
(1) L-Glutamate <=> L-Glutamyl-tRNA(Glu). tRNA(Glu) + L-Glutamate + ATP <=> L-Glutamyl-tRNA(Glu) + Diphosphate + AMP (R05578, EC 6.1.1.17). Catalysed by glutamyl-tRNA synthetase: gltX (ABCV34_10630).
(2) L-Glutamyl-tRNA(Glu) <=> (S)-4-Amino-5-oxopentanoate. L-Glutamyl-tRNA(Glu) + NADPH + H+ <=> (S)-4-Amino-5-oxopentanoate + tRNA(Glu) + NADP+ (R04109, EC 1.2.1.70). Catalysed by glutamyl-tRNA reductase: hemA (ABCV34_14050).
(3) (S)-4-Amino-5-oxopentanoate <=> 5-Aminolevulinate. Reaction R02272.
(4) 5-Aminolevulinate <=> Porphobilinogen. 2 5-Aminolevulinate <=> Porphobilinogen + 2 H2O (R00036, EC 4.2.1.24). Catalysed by porphobilinogen synthase: hemB (ABCV34_12655).
(5) Porphobilinogen <=> Hydroxymethylbilane. 4 Porphobilinogen + H2O <=> Hydroxymethylbilane + 4 Ammonia (R00084, EC 2.5.1.61). Catalysed by hydroxymethylbilane synthase: hemC (ABCV34_04425).
(6) Hydroxymethylbilane <=> Uroporphyrinogen III. Reaction R03165.
(7) Uroporphyrinogen III <=> Coproporphyrinogen III. Uroporphyrinogen III <=> Coproporphyrinogen III + 4 CO2 (R03197, EC 4.1.1.37). Catalysed by uroporphyrinogen decarboxylase: hemE (ABCV34_11075).
(8) Coproporphyrinogen III <=> Protoporphyrinogen IX. Coproporphyrinogen III + Oxygen <=> Protoporphyrinogen IX + 2 CO2 + 2 H2O (R03220, EC 1.3.3.3). Catalysed by coproporphyrinogen III oxidase: hemF (ABCV34_02545). Alternatively: Coproporphyrinogen III + 2 S-Adenosyl-L-methionine <=> Protoporphyrinogen IX + 2 CO2 + 2 L-Methionine + 2 5'-Deoxyadenosine (R06895, EC 1.3.98.3). Catalysed by oxygen-independent coproporphyrinogen III oxidase: hemN (ABCV34_06465).
(9) Protoporphyrinogen IX => Protoporphyrin. Reaction R03222 or R09489 or R12605.
(10) Protoporphyrin <=> Heme. Reaction R00310.

## Ornithine-ammonia cycle (module M00978, partly present)
(1) Ammonia <=> L-Glutamine. Reaction R00253.
(2) L-Glutamine <=> Carbamoyl phosphate. 2 ATP + L-Glutamine + HCO3- + H2O <=> 2 ADP + Orthophosphate + L-Glutamate + Carbamoyl phosphate (R00575, EC 6.3.5.5). Catalysed by carbamoyl-phosphate synthase large subunit: carB (ABCV34_15510); carbamoyl-phosphate synthase small subunit: carA (ABCV34_15505).
(3) Carbamoyl phosphate <=> L-Citrulline. Carbamoyl phosphate + L-Ornithine <=> Orthophosphate + L-Citrulline (R01398, EC 2.1.3.3). Catalysed by ornithine carbamoyltransferase: argF (ABCV34_05380).
(4) L-Citrulline <=> N-(L-Arginino)succinate. ATP + L-Citrulline + L-Aspartate <=> AMP + Diphosphate + N-(L-Arginino)succinate (R01954, EC 6.3.4.5). Catalysed by argininosuccinate synthase: argG (ABCV34_05390).
(5) N-(L-Arginino)succinate <=> L-Arginine. N-(L-Arginino)succinate <=> Fumarate + L-Arginine (R01086, EC 4.3.2.1). Catalysed by argininosuccinate lyase: argH (ABCV34_03060).
(6) L-Arginine <=> CO2 + Ammonia. Reaction R13308.

## Further reactions
Pyruvate <=> (S)-2-Acetolactate. (S)-2-Acetolactate + CO2 <=> 2 Pyruvate (R00226, EC 2.2.1.6). Catalysed by acetolactate synthase I/III small subunit: ilvN (ABCV34_01215).
2-Oxobutanoate <=> (S)-2-Aceto-2-hydroxybutanoate. Pyruvate + 2-Oxobutanoate <=> (S)-2-Aceto-2-hydroxybutanoate + CO2 (R08648, EC 2.2.1.6). Catalysed by acetolactate synthase I/III small subunit: ilvN.
3-(Imidazol-4-yl)-2-oxopropyl phosphate <=> L-Histidinol phosphate. L-Histidinol phosphate + 2-Oxoglutarate <=> 3-(Imidazol-4-yl)-2-oxopropyl phosphate + L-Glutamate (R03243, EC 2.6.1.9). Catalysed by histidinol-phosphate aminotransferase: hisC (ABCV34_02645), hisC (ABCV34_07105).
L-Histidinol <=> L-Histidinal. L-Histidinol + NAD+ <=> L-Histidinal + NADH + H+ (R03012, EC 1.1.1.23). Catalysed by histidinol dehydrogenase: hisD (ABCV34_11230).
L-Histidinal <=> L-Histidine. L-Histidinal + H2O + NAD+ <=> L-Histidine + NADH + H+ (R01163, EC 1.1.1.23). Catalysed by histidinol dehydrogenase: hisD.
Glycine <=> Ammonia. Glycine + Tetrahydrofolate + NAD+ <=> 5,10-Methylenetetrahydrofolate + Ammonia + CO2 + NADH + H+ (R01221, EC 1.4.1.27). Catalysed by dihydrolipoyl dehydrogenase: lpdA (ABCV34_01730); glycine cleavage system T protein (aminomethyltransferase): gcvT (ABCV34_08845).
GTP <=> 2,5-Diamino-6-(5-phospho-D-ribosylamino)pyrimidin-4(3H)-one. GTP + 4 H2O <=> Formate + 2,5-Diamino-6-(5-phospho-D-ribosylamino)pyrimidin-4(3H)-one + 2 Orthophosphate (R00425, EC 3.5.4.25). Catalysed by GTP cyclohydrolase II: ribA (ABCV34_00955); 3,4-dihydroxy 2-butanone 4-phosphate synthase / GTP cyclohydrolase II: ribBA (ABCV34_10135).
D-Ribulose 5-phosphate <=> L-3,4-Dihydroxybutan-2-one 4-phosphate. D-Ribulose 5-phosphate <=> L-3,4-Dihydroxybutan-2-one 4-phosphate + Formate (R07281, EC 4.1.99.12). Catalysed by 3,4-dihydroxy 2-butanone 4-phosphate synthase / GTP cyclohydrolase II: ribBA.
5-Amino-6-(1-D-ribitylamino)uracil + L-3,4-Dihydroxybutan-2-one 4-phosphate <=> 6,7-Dimethyl-8-(D-ribityl)lumazine. 5-Amino-6-(1-D-ribitylamino)uracil + L-3,4-Dihydroxybutan-2-one 4-phosphate <=> 6,7-Dimethyl-8-(D-ribityl)lumazine + 2 H2O + Orthophosphate (R04457, EC 2.5.1.78). Catalysed by 6,7-dimethyl-8-ribityllumazine synthase: ribH (ABCV34_10130).
2-Polyprenyl-6-hydroxyphenol <=> 2-Polyprenyl-6-methoxyphenol. 2-Polyprenyl-6-hydroxyphenol + S-Adenosyl-L-methionine <=> 2-Polyprenyl-6-methoxyphenol + S-Adenosyl-L-homocysteine (R08769, EC 2.1.1.222). Catalysed by 2-polyprenyl-6-hydroxyphenyl methylase / 3-demethylubiquinone-9 3-methyltransferase: ubiG (ABCV34_07130).
3-Demethylubiquinol <=> Ubiquinol. S-Adenosyl-L-methionine + 3-Demethylubiquinol <=> S-Adenosyl-L-homocysteine + Ubiquinol (R12657, EC 2.1.1.64). Catalysed by 2-polyprenyl-6-hydroxyphenyl methylase / 3-demethylubiquinone-9 3-methyltransferase: ubiG.
1-Deoxy-D-xylulose 5-phosphate <=> 2-C-Methyl-D-erythritol 4-phosphate. 2-C-Methyl-D-erythritol 4-phosphate + NADP+ <=> 1-Deoxy-D-xylulose 5-phosphate + NADPH + H+ (R05688, EC 1.1.1.267). Catalysed by 1-deoxy-D-xylulose-5-phosphate reductoisomerase: ispC (ABCV34_04080).
2-C-Methyl-D-erythritol 2,4-cyclodiphosphate <=> 1-Hydroxy-2-methyl-2-butenyl 4-diphosphate. 2-C-Methyl-D-erythritol 2,4-cyclodiphosphate + 2 Reduced ferredoxin <=> 1-Hydroxy-2-methyl-2-butenyl 4-diphosphate + H2O + 2 Oxidized ferredoxin (R08689, EC 1.17.7.1). Catalysed by (E)-4-hydroxy-3-methylbut-2-enyl-diphosphate synthase: ispG (ABCV34_02620).
2-C-Methyl-D-erythritol 2,4-cyclodiphosphate <=> 1-Hydroxy-2-methyl-2-butenyl 4-diphosphate. 1-Hydroxy-2-methyl-2-butenyl 4-diphosphate + H2O + Oxidized flavodoxin <=> 2-C-Methyl-D-erythritol 2,4-cyclodiphosphate + Reduced flavodoxin (R10859, EC 1.17.7.3). Catalysed by (E)-4-hydroxy-3-methylbut-2-enyl-diphosphate synthase: ispG.
Anthraniloyl-CoA <=> 2-Methylquinolin-4-ol. Anthraniloyl-CoA + 2 Malonyl-CoA <=> 2-Methylquinolin-4-ol + 3 CO2 + 3 CoA (R12049, EC 2.3.1.-). Catalysed by acyl carrier protein: acpP (ABCV34_08365).
L-Methionine <=> S-Adenosyl-L-methionine. Orthophosphate + Diphosphate + S-Adenosyl-L-methionine <=> ATP + L-Methionine + H2O (R00177, EC 2.5.1.6). Catalysed by S-adenosylmethionine synthetase: metK (ABCV34_13480).
4-Phospho-L-aspartate <=> L-Aspartate 4-semialdehyde. L-Aspartate 4-semialdehyde + Orthophosphate + NADP+ <=> 4-Phospho-L-aspartate + NADPH + H+ (R02291, EC 1.2.1.11). Catalysed by aspartate-semialdehyde dehydrogenase: asd (ABCV34_04275).
(2S,4S)-4-Hydroxy-2,3,4,5-tetrahydrodipicolinate <=> 2,3,4,5-Tetrahydrodipicolinate. 2,3,4,5-Tetrahydrodipicolinate + NAD+ + H2O <=> (2S,4S)-4-Hydroxy-2,3,4,5-tetrahydrodipicolinate + NADH + H+ (R04198, EC 1.17.1.8). Catalysed by 4-hydroxy-tetrahydrodipicolinate reductase: dapB (ABCV34_07485).
(2S,4S)-4-Hydroxy-2,3,4,5-tetrahydrodipicolinate <=> 2,3,4,5-Tetrahydrodipicolinate. 2,3,4,5-Tetrahydrodipicolinate + NADP+ + H2O <=> (2S,4S)-4-Hydroxy-2,3,4,5-tetrahydrodipicolinate + NADPH + H+ (R04199, EC 1.17.1.8). Catalysed by 4-hydroxy-tetrahydrodipicolinate reductase: dapB.
LL-2,6-Diaminoheptanedioate <=> meso-2,6-Diaminoheptanedioate (R02735, EC 5.1.1.7). Catalysed by diaminopimelate epimerase: dapF (ABCV34_13465).
Phosphoenolpyruvate + D-Erythrose 4-phosphate <=> 2-Dehydro-3-deoxy-D-arabino-heptonate 7-phosphate. Phosphoenolpyruvate + D-Erythrose 4-phosphate + H2O <=> 2-Dehydro-3-deoxy-D-arabino-heptonate 7-phosphate + Orthophosphate (R01826, EC 2.5.1.54). Catalysed by 3-deoxy-7-phosphoheptulonate synthase: aroG (ABCV34_06825).
2-Dehydro-3-deoxy-D-arabino-heptonate 7-phosphate <=> 3-Dehydroquinate. 2-Dehydro-3-deoxy-D-arabino-heptonate 7-phosphate <=> 3-Dehydroquinate + Orthophosphate (R03083, EC 4.2.3.4). Catalysed by 3-dehydroquinate synthase: aroB (ABCV34_12705).
3-Dehydroquinate <=> 3-Dehydroshikimate. 3-Dehydroquinate <=> 3-Dehydroshikimate + H2O (R03084, EC 4.2.1.10). Catalysed by 3-dehydroquinate dehydratase II: aroQ (ABCV34_11545).
Chorismate <=> Anthranilate. Chorismate + Ammonia <=> Anthranilate + Pyruvate + H2O (R00985, EC 4.1.3.27). Catalysed by anthranilate synthase component I: trpE (ABCV34_10280).
Chorismate <=> Anthranilate. Chorismate + L-Glutamine <=> Anthranilate + Pyruvate + L-Glutamate (R00986, EC 4.1.3.27). Catalysed by anthranilate synthase component I: trpE.
L-Aspartate <=> beta-Alanine. L-Aspartate <=> beta-Alanine + CO2 (R00489, EC 4.1.1.11). Catalysed by aspartate 1-decarboxylase: panD (ABCV34_05880).
(R)-Pantoate + beta-Alanine <=> Pantothenate. ATP + (R)-Pantoate + beta-Alanine <=> AMP + Diphosphate + Pantothenate (R02473, EC 6.3.2.1). Catalysed by pantoate--beta-alanine ligase: panC (ABCV34_14585).
Chorismate <=> Prephenate (R01715, EC 5.4.99.5). Catalysed by chorismate mutase / prephenate dehydratase: pheA (ABCV34_07110).
Prephenate <=> Phenylpyruvate. Prephenate <=> Phenylpyruvate + H2O + CO2 (R01373, EC 4.2.1.51). Catalysed by chorismate mutase / prephenate dehydratase: pheA.
Phenylpyruvate <=> L-Phenylalanine. L-Phenylalanine + 2-Oxoglutarate <=> Phenylpyruvate + L-Glutamate (R00694, EC 2.6.1.9). Catalysed by histidinol-phosphate aminotransferase: hisC.
alpha-Isopropylmalate <=> 2-Isopropylmaleate. alpha-Isopropylmalate <=> 2-Isopropylmaleate + H2O (R03968, EC 4.2.1.33). Catalysed by 3-isopropylmalate/(R)-2-methylmalate dehydratase small subunit: leuD (ABCV34_04285).
(2R,3S)-3-Isopropylmalate <=> 2-Isopropylmaleate. (2R,3S)-3-Isopropylmalate <=> 2-Isopropylmaleate + H2O (R04001, EC 4.2.1.33). Catalysed by 3-isopropylmalate/(R)-2-methylmalate dehydratase small subunit: leuD.
(2R,3S)-3-Isopropylmalate <=> (2S)-2-Isopropyl-3-oxosuccinate. (2R,3S)-3-Isopropylmalate + NAD+ <=> (2S)-2-Isopropyl-3-oxosuccinate + NADH + H+ (R04426, EC 1.1.1.85). Catalysed by 3-isopropylmalate dehydrogenase: leuB (ABCV34_04280).
L-Arogenate <=> L-Phenylalanine. L-Arogenate <=> L-Phenylalanine + H2O + CO2 (R00691, EC 4.2.1.51). Catalysed by chorismate mutase / prephenate dehydratase: pheA.
L-Glutamate + L-Cysteine => gamma-L-Glutamyl-L-cysteine. ATP + L-Glutamate + L-Cysteine <=> ADP + Orthophosphate + gamma-L-Glutamyl-L-cysteine (R00894, EC 6.3.2.2). Catalysed by glutamate---cysteine ligase: gshA (ABCV34_10935).
trans,trans-Farnesyl diphosphate <=> all-trans-Octaprenyl diphosphate. trans,trans-Farnesyl diphosphate + 5 Isopentenyl diphosphate <=> all-trans-Octaprenyl diphosphate + 5 Diphosphate (R09248, EC 2.5.1.90). Catalysed by octaprenyl-diphosphate synthase: ispB (ABCV34_14645).
Acetyl-CoA <=> Malonyl-CoA. ATP + Acetyl-CoA + HCO3- <=> ADP + Orthophosphate + Malonyl-CoA (R00742, EC 6.4.1.2). Catalysed by acetyl-CoA carboxylase, biotin carboxylase subunit: accC (ABCV34_10675); acetyl-CoA carboxylase carboxyl transferase subunit beta: accD (ABCV34_08425).
Acetate <=> Acetyl-CoA. ATP + Acetate + CoA <=> AMP + Diphosphate + Acetyl-CoA (R00235, EC 6.2.1.1). Catalysed by acetyl-CoA synthetase: acs (ABCV34_00680).
Malonyl-CoA <=> Dodecanoyl-[acyl-carrier protein]. Malonyl-CoA + Acetyl-CoA <=> Dodecanoyl-[acyl-carrier protein] (R11671). Catalysed by enoyl-[acyl-carrier protein] reductase I: fabI (ABCV34_10495).
Pyruvate <=> Phosphoenolpyruvate. ATP + Pyruvate + H2O <=> AMP + Phosphoenolpyruvate + Orthophosphate (R00199, EC 2.7.9.2). Catalysed by pyruvate, water dikinase: ppsA (ABCV34_04025).
Pyruvate <=> Phosphoenolpyruvate. ATP + Pyruvate <=> ADP + Phosphoenolpyruvate (R00200, EC 2.7.1.40). Catalysed by pyruvate kinase: pyk (ABCV34_02525), pyk (ABCV34_12115).
Pyruvate <=> Acetyl-CoA. Pyruvate + CoA + NAD+ <=> Acetyl-CoA + CO2 + NADH + H+ (R00209, EC 1.2.1.104). Catalysed by pyruvate dehydrogenase E1 component: aceE (ABCV34_04160); dihydrolipoyl dehydrogenase: lpdA; pyruvate dehydrogenase E2 component (dihydrolipoyllysine-residue acetyltransferase): aceF (ABCV34_04155).
L-Tyrosine <=> 3-(4-Hydroxyphenyl)pyruvate. L-Tyrosine + 2-Oxoglutarate <=> 3-(4-Hydroxyphenyl)pyruvate + L-Glutamate (R00734, EC 2.6.1.9). Catalysed by histidinol-phosphate aminotransferase: hisC.
2-Oxoglutarate <=> Succinyl-CoA. 2-Oxoglutarate + CoA + NAD+ <=> Succinyl-CoA + CO2 + NADH + H+ (R08549, EC 1.2.1.105). Catalysed by dihydrolipoyl dehydrogenase: lpdA; 2-oxoglutarate dehydrogenase E2 component (dihydrolipoamide succinyltransferase): odhB (ABCV34_01725).
L-Glutamate <=> L-Glutamyl 5-phosphate. ATP + L-Glutamate <=> ADP + L-Glutamyl 5-phosphate (R00239, EC 2.7.2.11). Catalysed by glutamate 5-kinase: proB (ABCV34_10800).
L-Glutamate <=> N-Acetyl-L-glutamate. Acetyl-CoA + L-Glutamate <=> CoA + N-Acetyl-L-glutamate (R00259, EC 2.3.1.1). Catalysed by amino-acid N-acetyltransferase: argA (ABCV34_02415).
N-Acetyl-L-glutamate <=> N-Acetyl-L-glutamate 5-phosphate. ATP + N-Acetyl-L-glutamate <=> ADP + N-Acetyl-L-glutamate 5-phosphate (R02649, EC 2.7.2.8). Catalysed by acetylglutamate kinase: argB (ABCV34_14295).
Uroporphyrinogen I <=> Coproporphyrinogen I. Uroporphyrinogen I <=> Coproporphyrinogen I + 4 CO2 (R04972, EC 4.1.1.37). Catalysed by uroporphyrinogen decarboxylase: hemE.
Heme <=> Heme O. Heme + H2O + trans,trans-Farnesyl diphosphate <=> Heme O + Diphosphate (R07411, EC 2.5.1.141). Catalysed by heme o synthase: cyoE (ABCV34_13230).
L-Serine <=> Pyruvate. L-Serine <=> Pyruvate + Ammonia (R00220, EC 4.3.1.19). Catalysed by threonine dehydratase: ilvA (ABCV34_14460).
L-Serine <=> O-Phospho-L-serine. O-Phospho-L-serine + H2O <=> L-Serine + Orthophosphate (R00582, EC 3.1.3.3). Catalysed by phosphoserine phosphatase: serB (ABCV34_08675).
O-Phospho-L-serine <=> 3-Phosphonooxypyruvate. O-Phospho-L-serine + 2-Oxoglutarate <=> 3-Phosphonooxypyruvate + L-Glutamate (R04173, EC 2.6.1.52). Catalysed by phosphoserine aminotransferase: serC (ABCV34_07115).
L-Homocysteine <=> L-Methionine. 5-Methyltetrahydropteroyltri-L-glutamate + L-Homocysteine <=> Tetrahydropteroyltri-L-glutamate + L-Methionine (R04405, EC 2.1.1.14). Catalysed by 5-methyltetrahydropteroyltriglutamate--homocysteine methyltransferase: metE (ABCV34_04445).
2-Phospho-D-glycerate <=> 3-Phospho-D-glycerate (R01518, EC 5.4.2.11). Catalysed by 2,3-bisphosphoglycerate-dependent phosphoglycerate mutase: gpmA (ABCV34_14270).
Ammonia <=> L-Glutamine. L-Glutamine + H2O <=> L-Glutamate + Ammonia (R00256, EC 6.3.5.5). Catalysed by carbamoyl-phosphate synthase large subunit: carB; carbamoyl-phosphate synthase small subunit: carA.
L-Proline <=> (S)-1-Pyrroline-5-carboxylate. L-Proline + Quinone <=> (S)-1-Pyrroline-5-carboxylate + Hydroquinone (R01253, EC 1.5.5.2). Catalysed by RHH-type transcriptional regulator, proline utilization regulon repressor / proline dehydrogenase / delta 1-pyrroline-5-carboxylate dehydrogenase: putA (ABCV34_05285).
ATP + Glycerol <=> ADP + sn-Glycerol 3-phosphate (R00847, EC 2.7.1.30). Catalysed by glycerol kinase: glpK (ABCV34_05865).
ADP <=> ATP. ATP + NDP <=> ADP + Nucleoside triphosphate (R00331, EC 2.7.4.6). Catalysed by nucleoside-diphosphate kinase: ndk (ABCV34_02605).
N-Acetyl-L-glutamate 5-semialdehyde <=> N-Acetyl-L-glutamate 5-phosphate. N-Acetyl-L-glutamate 5-semialdehyde + Orthophosphate + NADP+ <=> N-Acetyl-L-glutamate 5-phosphate + NADPH + H+ (R03443, EC 1.2.1.38). Catalysed by N-acetyl-gamma-glutamyl-phosphate reductase: argC (ABCV34_10590).
D-Glyceraldehyde 3-phosphate <=> Glycerone phosphate (R01015, EC 5.3.1.1). Catalysed by triosephosphate isomerase (TIM): tpiA (ABCV34_01320).
D-Glyceraldehyde 3-phosphate <=> 3-Phospho-D-glyceroyl phosphate. D-Glyceraldehyde 3-phosphate + Orthophosphate + NAD+ <=> 3-Phospho-D-glyceroyl phosphate + NADH + H+ (R01061, EC 1.2.1.12). Catalysed by glyceraldehyde 3-phosphate dehydrogenase (phosphorylating): gap (ABCV34_15455).
D-Ribose 5-phosphate <=> D-Ribulose 5-phosphate (R01056, EC 5.3.1.6). Catalysed by ribose 5-phosphate isomerase A: rpiA (ABCV34_02390).
2-Oxoadipate <=> Glutaryl-CoA. 2-Oxoadipate + CoA + NAD+ <=> Glutaryl-CoA + CO2 + NADH + H+ (R01933, EC 1.2.1.-). Catalysed by dihydrolipoyl dehydrogenase: lpdA; 2-oxoglutarate dehydrogenase E2 component (dihydrolipoamide succinyltransferase): odhB.
Isocitrate <=> Oxalosuccinate. Isocitrate + NADP+ <=> Oxalosuccinate + NADPH + H+ (R01899, EC 1.1.1.42). Catalysed by isocitrate dehydrogenase: icd (ABCV34_07265).
Oxalosuccinate <=> 2-Oxoglutarate. Oxalosuccinate <=> 2-Oxoglutarate + CO2 (R00268, EC 1.1.1.42). Catalysed by isocitrate dehydrogenase: icd.
(S)-Malate <=> Fumarate. (S)-Malate <=> Fumarate + H2O (R01082, EC 4.2.1.2). Catalysed by fumarate hydratase, class II: fumC (ABCV34_03655).
Succinate <=> Succinyl-CoA. ATP + Succinate + CoA <=> ADP + Orthophosphate + Succinyl-CoA (R00405, EC 6.2.1.5). Catalysed by succinyl-CoA synthetase alpha subunit: sucD (ABCV34_04430); succinyl-CoA synthetase beta subunit: sucC (ABCV34_04435).
L-Threonine <=> 2-Oxobutanoate. L-Threonine <=> 2-Oxobutanoate + Ammonia (R00996, EC 4.3.1.19). Catalysed by threonine dehydratase: ilvA.
IMP <=> 1-(5'-Phosphoribosyl)-5-formamido-4-imidazolecarboxamide. IMP + H2O <=> 1-(5'-Phosphoribosyl)-5-formamido-4-imidazolecarboxamide (R01127, EC 3.5.4.10). Catalysed by phosphoribosylaminoimidazolecarboxamide formyltransferase / IMP cyclohydrolase: purH (ABCV34_07970).
Xanthosine 5'-phosphate <=> Xanthosine. Xanthosine 5'-phosphate + H2O <=> Xanthosine + Orthophosphate (R02719, EC 3.1.3.5). Catalysed by 5'/3'-nucleotidase: surE (ABCV34_03030).
Sulfate <=> Adenylyl sulfate. ATP + Sulfate <=> Diphosphate + Adenylyl sulfate (R00529, EC 2.7.7.4). Catalysed by sulfate adenylyltransferase subunit 2: cysD (ABCV34_14115).
5-Phosphoribosylamine <=> 5-Phospho-alpha-D-ribose 1-diphosphate. 5-Phosphoribosylamine + Diphosphate + L-Glutamate <=> L-Glutamine + 5-Phospho-alpha-D-ribose 1-diphosphate + H2O (R01072, EC 2.4.2.14). Catalysed by amidophosphoribosyltransferase: purF (ABCV34_04130).
5'-Phosphoribosyl-N-formylglycinamide <=> 2-(Formamido)-N1-(5'-phosphoribosyl)acetamidine. ATP + 5'-Phosphoribosyl-N-formylglycinamide + L-Glutamine + H2O <=> ADP + Orthophosphate + 2-(Formamido)-N1-(5'-phosphoribosyl)acetamidine + L-Glutamate (R04463, EC 6.3.5.3). Catalysed by phosphoribosylformylglycinamidine synthase: purL (ABCV34_04940).
2-(Formamido)-N1-(5'-phosphoribosyl)acetamidine <=> Aminoimidazole ribotide. ATP + 2-(Formamido)-N1-(5'-phosphoribosyl)acetamidine <=> ADP + Orthophosphate + Aminoimidazole ribotide (R04208, EC 6.3.3.1). Catalysed by phosphoribosylformylglycinamidine cyclo-ligase: purM (ABCV34_08795).
1-(5'-Phosphoribosyl)-5-amino-4-(N-succinocarboxamide)-imidazole <=> 1-(5'-Phosphoribosyl)-5-amino-4-imidazolecarboxamide. 1-(5'-Phosphoribosyl)-5-amino-4-(N-succinocarboxamide)-imidazole <=> Fumarate + 1-(5'-Phosphoribosyl)-5-amino-4-imidazolecarboxamide (R04559, EC 4.3.2.2). Catalysed by adenylosuccinate lyase: purB (ABCV34_06790).
1-(5'-Phosphoribosyl)-5-amino-4-imidazolecarboxamide <=> 1-(5'-Phosphoribosyl)-5-formamido-4-imidazolecarboxamide. 10-Formyltetrahydrofolate + 1-(5'-Phosphoribosyl)-5-amino-4-imidazolecarboxamide <=> Tetrahydrofolate + 1-(5'-Phosphoribosyl)-5-formamido-4-imidazolecarboxamide (R04560, EC 2.1.2.3). Catalysed by phosphoribosylaminoimidazolecarboxamide formyltransferase / IMP cyclohydrolase: purH.
2-Octaprenyl-3-methyl-5-hydroxy-6-methoxy-1,4-benzoquinone <=> Ubiquinone-8. 2-Octaprenyl-3-methyl-5-hydroxy-6-methoxy-1,4-benzoquinone + S-Adenosyl-L-methionine <=> Ubiquinone-8 + S-Adenosyl-L-homocysteine (R05614, EC 2.1.1.64). Catalysed by 2-polyprenyl-6-hydroxyphenyl methylase / 3-demethylubiquinone-9 3-methyltransferase: ubiG.
(S)-3-Methyl-2-oxopentanoic acid + Enzyme N6-(lipoyl)lysine <=> [Dihydrolipoyllysine-residue (2-methylpropanoyl)transferase] S-(2-methylbutanoyl)dihydrolipoyllysine + CO2 (R04225, EC 1.2.4.4). Catalysed by 2-oxoisovalerate dehydrogenase E1 component subunit alpha: ABCV34_04975.
Enzyme N6-(dihydrolipoyl)lysine + NAD+ <=> Enzyme N6-(lipoyl)lysine + NADH + H+ (R07618, EC 1.8.1.4). Catalysed by dihydrolipoyl dehydrogenase: lpdA.

## Modules complete in this genome
Glyoxylate cycle (M00012)
